# Biofilm formation - Pseudomonas aeruginosa - Pseudomonas sp. KU43P
KEGG pathway pskp02025
Organism: Pseudomonas sp. KU43P (Prokaryotes > Bacteria > other Gammaproteobacteria > Pseudomonas)
Projected from a reference pathway through KEGG orthologs, so not all of it need apply to this organism.
Only part of this genome's gene assignments is listed here.
Class: Cellular Processes > Cellular community - prokaryotes

Surface colonization and subsequent biofilm formation and development provide numerous advantages to microorganisms. The main key actors relevant in the regulation of biofilm formation by Pseudomonas aeruginosa include cAMP/Vfr signaling, quorum sensing (QS) systems, Gac/Rsm pathway, and c-di-GMP signaling. cAMP/Vfr signaling regulates the transcription of hundreds of genes encoding diverse virulence factors, including the type 2 secretion system and type 3 secretion system and their associated toxins, type IV pili, and flagella. It is demonstrated that the accumulation of cAMP inhibits the attachment phase of biofilm formation. The QS systems are arranged hierarchically with the las system positively regulating both the rhl and PQS systems. These three QS systems are involved in the regulation of virulence factor production, biofilm maturation, and motility phenotypes. GacS/GacA two-component system is promoting the expression of two small regulatory RNAs, RsmY and RsmZ, which sequester the translational repressor RsmA. Titration of RsmA induces the production of sessile and biofilm determinants, whereas free RsmA leads to a planktonic and more virulent lifestyle. c-di-GMP is a ubiquitous bacterial second messenger. Synthesis and degradation of c-di-GMP is facilitated by diguanylate cyclases (DGC) and phosphodiesterases (PDE). High intracellular levels of c-di-GMP evoke the processes leading to the production of biofilm matrix, while a decrease in its level causes an increase in cell motility and transition into the planktonic forms of growth.

## Interactions and regulation (reference wiring, genes placed by orthology)
The complex of pilI + pilJ activates pilH by phosphorylation.
vfr represses expression of fleQ.
KU43P_15180 [flgM] inhibits fliA.
csrA/csrA1/KU43P_33470 [csrA] represses expression of KU43P_25040 [impC] and KU43P_37270 [algA].
3',5'-Cyclic diGMP activates alg44_1/alg44_2.
3',5'-Cyclic diGMP inhibits fleQ.
fleQ represses expression of KU43P_37270 [algA].

## Genes
trpE (KU43P_48670): anthranilate synthase component I [K01657; EC 4.1.3.27]
trpG (KU43P_48650): anthranilate synthase component II [K01658; EC 4.1.3.27]
KU43P_15180: flagellar biosynthesis anti-sigma factor FlgM [K02398]
fliA (KU43P_15830): RNA polymerase sigma factor FliA [K02405]
pilH (KU43P_04150): twitching motility two-component system response regulator PilH [K02658]
pilI (KU43P_04160): twitching motility protein PilI [K02659]
pilJ (KU43P_04170): twitching motility protein PilJ [K02660]
csrA (KU43P_15010): carbon storage regulator [K03563]
KU43P_33470: carbon storage regulator [K03563]
csrA1 (KU43P_39940): carbon storage regulator [K03563]
cpdA (KU43P_04910): 3',5'-cyclic-AMP phosphodiesterase [K03651; EC 3.1.4.53]
gacA (KU43P_18960): two-component system, NarL family, invasion response regulator UvrY [K07689]
vfr (KU43P_48610): CRP/FNR family transcriptional regulator, cyclic AMP receptor protein [K10914]
fleQ (KU43P_15590): sigma-54 dependent transcriptional regulator, flagellar regulatory protein [K10941]
KU43P_25040: type VI secretion protein EvpB [K11900]
cheB2 (KU43P_11100): two-component system, chemotaxis family, response regulator WspF [K13491; EC 3.1.1.61]
KU43P_37270: mannose-1-phosphate guanylyltransferase/mannose-6-phosphate isomerase [K16011; EC 2.7.7.13, 5.3.1.8]
alg44_1 (KU43P_18920): mannuronan synthase [K19291; EC 2.4.1.33]
alg44_2 (KU43P_44580): mannuronan synthase [K19291; EC 2.4.1.33]
ladS (KU43P_46990): two-component system, sensor histidine kinase LadS [K20971]
tpbB (KU43P_45840): diguanylate cyclase [K21021; EC 2.7.7.65]
